One subsystem of AGORA2 Actinobacillus pleuropneumoniae serovar 10 str D13039, a genome-scale metabolic model of Actinobacillus pleuropneumoniae serovar 10 str D13039, version 2.01: 19 reactions and 18 genes.

1. 1-deoxy-D-xylulose 5-phosphate synthase, EC 4.1.3.37
   Glyceraldehyde 3-phosphate + H+ + Pyruvate → CO2 + 1-deoxy-D-xylulose 5-phosphate  (cytosol)
   Genes: 754259.3.240.peg
   MetaNetX MNXR55306

2. 1-deoxy-D-xylulose reductoisomerase, reversible, EC 1.1.1.267
   1-deoxy-D-xylulose 5-phosphate + H+ + NADPH ⇌ 2-C-methyl-D-erythritol 4-phosphate + NADP+  (cytosol)
   Genes: APPSER10_RS02230 or WP_012262810.1
   MetaNetX MNXR1818

3. 2-C-methyl-D-erythritol 4-phosphate cytidylyltransferase, EC 2.7.7.60
   2-C-methyl-D-erythritol 4-phosphate + CTP + H+ → 4-(cytidine 5-diphospho)-2-C-methyl-D-erythritol + Diphosphate  (cytosol)
   Genes: WP_005604389.1 or APPSER10_RS04150
   MetaNetX MNXR69431

4. 4-(cytidine 5-diphospho)-2-C-methyl-D-erythritol kinase, EC 2.7.1.148
   4-(cytidine 5-diphospho)-2-C-methyl-D-erythritol + ATP → 2-phospho-4-(cytidine 5-diphospho)-2-C-methyl-D-erythritol + ADP + H+  (cytosol)
   Genes: APPSER10_RS03905
   MetaNetX MNXR1102

5. 2-C-methyl-D-erythritol 2,4-cyclodiphosphate synthase, EC 4.6.1.12
   2-phospho-4-(cytidine 5-diphospho)-2-C-methyl-D-erythritol → 2-C-methyl-D-erythritol 2,4-cyclodiphosphate + CMP  (cytosol)
   Genes: ispF [WP_005597258.1] or APPSER10_RS04155
   MetaNetX MNXR3474

6. 2C-methyl-D-erythritol 2,4 cyclodiphosphate dehydratase, EC 1.17.7.1
   2-C-methyl-D-erythritol 2,4-cyclodiphosphate + NADH → 1-hydroxy-2-methyl-2-(E)-butenyl 4-diphosphate + H2O + NAD+  (cytosol)
   Genes: APPSER10_RS06015
   MetaNetX MNXR55700

7. 1-hydroxy-2-methyl-2-(E)-butenyl 4-diphosphate reductase (dmpp), EC 1.17.1.2
   1-hydroxy-2-methyl-2-(E)-butenyl 4-diphosphate + H+ + NADH → Dimethylallyl diphosphate + H2O + NAD+  (cytosol)
   Genes: APPSER10_RS07785 or WP_005602191.1
   MetaNetX MNXR68731

8. Dimethylallyl-diphosphate:aspulvinone-E dimethylallyltransferase
   Aspulvinone E + 2 Dimethylallyl diphosphate ⇌ Aspulvinone H + 2 Diphosphate  (cytosol)
   Genes: APPSER10_RS04260

9. 4-hydroxy-3-methylbut-2-enyl diphosphate reductase (NADP), reversible, EC 1.17.1.2
   1-hydroxy-2-methyl-2-(E)-butenyl 4-diphosphate + H+ + NADPH ⇌ Dimethylallyl diphosphate + H2O + NADP+  (cytosol)
   Genes: APPSER10_RS07785 or WP_005602191.1
   MetaNetX MNXR71767

10. dimethylallyl-diphosphate:leachianone-G 2-dimethylallyltransferase
   Dimethylallyl diphosphate + Leachianone G ⇌ Diphosphate + Sophoraflavanone G  (cytosol)
   Genes: APPSER10_RS10160 or WP_043995181.1

11. dimethylallyl-diphosphate:naringenin 8-dimethylallyltransferase
   Dimethylallyl diphosphate + Naringenin ⇌ Flavaprenin + Diphosphate  (cytosol)
   Genes: WP_005613005.1 or APPSER10_RS07495

12. 1-hydroxy-2-methyl-2-(E)-butenyl 4-diphosphate reductase (ipdp), EC 1.17.1.2
   1-hydroxy-2-methyl-2-(E)-butenyl 4-diphosphate + H+ + NADH → H2O + Isopentenyl diphosphate + NAD+  (cytosol)
   Genes: APPSER10_RS07785 or WP_005602191.1
   MetaNetX MNXR55660

13. geranylgeranyltranstransferase, EC 2.5.1.81
   2-trans,6-trans,10-trans-geranylgeranyl diphosphate(3-) + Isopentenyl diphosphate → all-trans-Pentaprenyl diphosphate + Diphosphate  (cytosol)
   Genes: APPSER10_RS10345
   MetaNetX MNXR71442

14. trans-pentaprenyltranstransferase, EC 2.5.1.90
   Isopentenyl diphosphate + all-trans-Pentaprenyl diphosphate → all-trans-Hexaprenyl diphosphate + Diphosphate  (cytosol)
   Genes: APPSER10_RS10345
   MetaNetX MNXR74519

15. trans-hexaprenyltranstransferase, EC 2.5.1.30
   all-trans-Hexaprenyl diphosphate + Isopentenyl diphosphate → all-trans-Heptaprenyl diphosphate + Diphosphate  (cytosol)
   Genes: APPSER10_RS10345
   MetaNetX MNXR69238

16. all-trans-Heptaprenyltransferase, EC 2.5.1.90
   all-trans-Heptaprenyl diphosphate + Isopentenyl diphosphate → all-trans-Octaprenyl diphosphate + Diphosphate  (cytosol)
   Genes: APPSER10_RS10345
   MetaNetX MNXR74518

17. isopentenyl-diphosphateNAD(P)+ oxidoreductase, EC 1.17.1.2
   1-hydroxy-2-methyl-2-(E)-butenyl 4-diphosphate + H+ + NADPH → H2O + Isopentenyl diphosphate + NADP+  (cytosol)
   Genes: WP_005602191.1 or APPSER10_RS07785
   MetaNetX MNXR57060

18. S-prenyl-L-cysteine:oxygen oxidoreductase
   H2O + O2 + Prenyl-L-cysteine → L-cysteine + Hydrogen peroxide + Prenal  (cytosol)
   Genes: WP_043995113.1

19. solanesyl-diphosphate:4-hydroxybenzoate nonaprenyltransferase
   4-hydroxybenzoate + all-trans-Nonaprenyl diphosphate; solanesyl diphosphate ⇌ Nonaprenyl-4-hydroxybenzoate + Diphosphate  (cytosol)
   Genes: APPSER10_RS04260

Genes: APPSER10_RS03905, APPSER10_RS04260, APPSER10_RS07785, WP_005602191.1, APPSER10_RS02230, WP_012262810.1, 754259.3.240.peg, APPSER10_RS10345, APPSER10_RS10160, WP_043995181.1, APPSER10_RS06015, ispF, APPSER10_RS04155, WP_005604389.1, APPSER10_RS04150, WP_005613005.1, APPSER10_RS07495, WP_043995113.1

Subsystem: Terpenoid backbone biosynthesis